Biosynthesis of cofactors - Dechloromonas denitrificans (part 1 of 2)
KEGG pathway dden01240
Organism: Dechloromonas denitrificans (Prokaryotes > Bacteria > Betaproteobacteria > Dechloromonas)
Derived from the reference map by orthology, which does not show that the pathway is active here.
Class: Pathway map

## Heme biosynthesis, plants and bacteria, glutamate => heme (module M00121, complete in this genome)
Step 1: L-Glutamate => L-Glutamyl-tRNA(Glu). tRNA(Glu) + L-Glutamate + ATP <=> L-Glutamyl-tRNA(Glu) + Diphosphate + AMP (R05578, EC 6.1.1.17). Catalysed by glutamyl-tRNA synthetase: gltX (KI615_07385).
Step 2: L-Glutamyl-tRNA(Glu) => (S)-4-Amino-5-oxopentanoate. L-Glutamyl-tRNA(Glu) + NADPH + H+ <=> (S)-4-Amino-5-oxopentanoate + tRNA(Glu) + NADP+ (R04109, EC 1.2.1.70). Catalysed by glutamyl-tRNA reductase: hemA (KI615_19505).
Step 3: (S)-4-Amino-5-oxopentanoate => 5-Aminolevulinate. 5-Aminolevulinate <=> (S)-4-Amino-5-oxopentanoate (R02272, EC 5.4.3.8). Catalysed by glutamate-1-semialdehyde 2,1-aminomutase: hemL (KI615_20370).
Step 4: 5-Aminolevulinate => Porphobilinogen. 2 5-Aminolevulinate <=> Porphobilinogen + 2 H2O (R00036, EC 4.2.1.24). Catalysed by porphobilinogen synthase: hemB (KI615_18075).
Step 5: Porphobilinogen => Hydroxymethylbilane. 4 Porphobilinogen + H2O <=> Hydroxymethylbilane + 4 Ammonia (R00084, EC 2.5.1.61). Catalysed by hydroxymethylbilane synthase: hemC (KI615_19415).
Step 6: Hydroxymethylbilane => Uroporphyrinogen III. Hydroxymethylbilane <=> Uroporphyrinogen III + H2O (R03165, EC 4.2.1.75). Catalysed by uroporphyrinogen-III synthase: KI615_19410.
Step 7: Uroporphyrinogen III => Coproporphyrinogen III. Uroporphyrinogen III <=> Coproporphyrinogen III + 4 CO2 (R03197, EC 4.1.1.37). Catalysed by uroporphyrinogen decarboxylase: hemE (KI615_00200).
Step 8: Coproporphyrinogen III => Protoporphyrinogen IX. Coproporphyrinogen III + Oxygen <=> Protoporphyrinogen IX + 2 CO2 + 2 H2O (R03220, EC 1.3.3.3). Catalysed by coproporphyrinogen III oxidase: hemF (KI615_19390). Alternatively: Coproporphyrinogen III + 2 S-Adenosyl-L-methionine <=> Protoporphyrinogen IX + 2 CO2 + 2 L-Methionine + 2 5'-Deoxyadenosine (R06895, EC 1.3.98.3). Catalysed by oxygen-independent coproporphyrinogen III oxidase: hemN (KI615_16240).
Step 9: Protoporphyrinogen IX => Protoporphyrin. Protoporphyrinogen IX + 3 Acceptor <=> Protoporphyrin + 3 Reduced acceptor (R12605, EC 1.3.99.-). Catalysed by protoporphyrinogen IX oxidase: KI615_01655.
Step 10: Protoporphyrin => Heme. Protoporphyrin + Fe2+ <=> Heme + 2 H+ (R00310, EC 4.98.1.1). Catalysed by protoporphyrin/coproporphyrin ferrochelatase: hemH (KI615_17285).

## Cobalamin biosynthesis, cobyrinate a,c-diamide => cobalamin (module M00122, complete in this genome)
Step 1: Cob(II)yrinate a,c diamide => Adenosyl cobyrinate a,c diamide. 2 ATP + 2 Cob(II)yrinate a,c diamide + [Reduced NADPH---hemoprotein reductase] <=> 2 Triphosphate + 2 Adenosyl cobyrinate a,c diamide + [Oxidized NADPH---hemoprotein reductase] (R12184, EC 2.5.1.17). Catalysed by cob(I)alamin adenosyltransferase: KI615_06075; cob(I)alamin adenosyltransferase: cobO (KI615_20935).
Step 2: Adenosyl cobyrinate a,c diamide => Adenosyl cobyrinate hexaamide. Adenosyl cobyrinate a,c diamide + 4 L-Glutamine + 4 ATP + 4 H2O <=> Adenosyl cobyrinate hexaamide + 4 L-Glutamate + 4 Orthophosphate + 4 ADP (R05225, EC 6.3.5.10). Catalysed by adenosylcobyric acid synthase: KI615_00680.
Step 3: Adenosyl cobyrinate hexaamide => Adenosyl cobinamide. ATP + Adenosyl cobyrinate hexaamide + (R)-1-Aminopropan-2-ol <=> ADP + Orthophosphate + Adenosyl cobinamide (R07302, EC 6.3.1.10). Catalysed by cobalamin biosynthesis protein CobC: KI615_00660; adenosylcobinamide-phosphate synthase: KI615_00665, KI615_15370.
Step 4: Adenosyl cobinamide => Adenosyl cobinamide phosphate. Adenosyl cobinamide + ATP <=> Adenosyl cobinamide phosphate + ADP (R05221, EC 2.7.1.156). Catalysed by adenosylcobinamide kinase / adenosylcobinamide-phosphate guanylyltransferase: cobU (KI615_00690). Alternatively: Adenosyl cobinamide + GTP <=> Adenosyl cobinamide phosphate + GDP (R06558, EC 2.7.1.156). Catalysed by adenosylcobinamide kinase / adenosylcobinamide-phosphate guanylyltransferase: cobU.
  Alternative to steps 3-4: Adenosyl cobyrinate hexaamide => Adenosyl cobinamide phosphate. Adenosyl cobyrinate hexaamide + D-1-Aminopropan-2-ol O-phosphate + ATP <=> Adenosyl cobinamide phosphate + ADP + Orthophosphate (R06529, EC 6.3.1.10). Catalysed by cobalamin biosynthesis protein CobC: KI615_00660; adenosylcobinamide-phosphate synthase: KI615_00665, KI615_15370.
Step 5: Adenosyl cobinamide phosphate => Adenosine-GDP-cobinamide. Adenosyl cobinamide phosphate + GTP <=> Adenosine-GDP-cobinamide + Diphosphate (R05222, EC 2.7.7.62). Catalysed by adenosylcobinamide kinase / adenosylcobinamide-phosphate guanylyltransferase: cobU.
Step 6: New starting compound: Dimethylbenzimidazole => N1-(5-Phospho-alpha-D-ribosyl)-5,6-dimethylbenzimidazole. Nicotinate D-ribonucleotide + Dimethylbenzimidazole <=> Nicotinate + N1-(5-Phospho-alpha-D-ribosyl)-5,6-dimethylbenzimidazole + H+ (R04148, EC 2.4.2.21). Catalysed by nicotinate-nucleotide--dimethylbenzimidazole phosphoribosyltransferase: cobT (KI615_00695).
Step 7: N1-(5-Phospho-alpha-D-ribosyl)-5,6-dimethylbenzimidazole => alpha-Ribazole. N1-(5-Phospho-alpha-D-ribosyl)-5,6-dimethylbenzimidazole + H2O <=> alpha-Ribazole + Orthophosphate (R04594, EC 3.1.3.73). Catalysed by alpha-ribazole phosphatase: KI615_00710.
Step 8: Adenosine-GDP-cobinamide + alpha-Ribazole => Cobamide coenzyme. Cobamide coenzyme + GMP <=> Adenosine-GDP-cobinamide + alpha-Ribazole (R05223, EC 2.7.8.26). Catalysed by adenosylcobinamide-GDP ribazoletransferase: KI615_00700.

## Pimeloyl-ACP biosynthesis, BioC-BioH pathway, malonyl-ACP => pimeloyl-ACP (module M00572, complete in this genome)
Step 1: Malonyl-[acyl-carrier protein] => Malonyl-[acp] methyl ester. S-Adenosyl-L-methionine + Malonyl-[acyl-carrier protein] <=> S-Adenosyl-L-homocysteine + Malonyl-[acp] methyl ester (R09543, EC 2.1.1.197). Catalysed by malonyl-CoA O-methyltransferase: bioC (KI615_13740), KI615_18105.
Step 2: Malonyl-[acp] methyl ester => 3-Ketoglutaryl-[acp] methyl ester. Malonyl-[acp] methyl ester + Malonyl-[acyl-carrier protein] <=> 3-Ketoglutaryl-[acp] methyl ester + CO2 + Acyl-carrier protein (R10115, EC 2.3.1.179, 2.3.1.41). Catalysed by 3-oxoacyl-[acyl-carrier-protein] synthase I: KI615_21605; 3-oxoacyl-[acyl-carrier-protein] synthase II: fabF (KI615_11785), KI615_21545.
Step 3: 3-Ketoglutaryl-[acp] methyl ester => 3-Hydroxyglutaryl-[acp] methyl ester. 3-Ketoglutaryl-[acp] methyl ester + NADPH + H+ <=> 3-Hydroxyglutaryl-[acp] methyl ester + NADP+ (R10116, EC 1.1.1.100). Catalysed by 3-oxoacyl-[acyl-carrier protein] reductase: fabG (KI615_11795), KI615_15095, fabG (KI615_21620).
Step 4: 3-Hydroxyglutaryl-[acp] methyl ester => Enoylglutaryl-[acp] methyl ester. 3-Hydroxyglutaryl-[acp] methyl ester <=> Enoylglutaryl-[acp] methyl ester + H2O (R10117, EC 4.2.1.59). Catalysed by 3-hydroxyacyl-[acyl-carrier-protein] dehydratase: fabZ (KI615_14400).
Step 5: Enoylglutaryl-[acp] methyl ester => Glutaryl-[acp] methyl ester. Enoylglutaryl-[acp] methyl ester + NADPH + H+ <=> Glutaryl-[acp] methyl ester + NADP+ (R10118, EC 1.3.1.10). Catalysed by enoyl-[acyl-carrier protein] reductase I: fabI (KI615_11205), fabI (KI615_16490).
Step 6: Glutaryl-[acp] methyl ester => 3-Ketopimeloyl-[acp] methyl ester. Glutaryl-[acp] methyl ester + Malonyl-[acyl-carrier protein] <=> 3-Ketopimeloyl-[acp] methyl ester + CO2 + Acyl-carrier protein (R10119, EC 2.3.1.179, 2.3.1.41). Catalysed by 3-oxoacyl-[acyl-carrier-protein] synthase I: KI615_21605; 3-oxoacyl-[acyl-carrier-protein] synthase II: fabF, KI615_21545.
Step 7: 3-Ketopimeloyl-[acp] methyl ester => 3-Hydroxypimeloyl-[acp] methyl ester. 3-Ketopimeloyl-[acp] methyl ester + NADPH + H+ <=> 3-Hydroxypimeloyl-[acp] methyl ester + NADP+ (R10120, EC 1.1.1.100). Catalysed by 3-oxoacyl-[acyl-carrier protein] reductase: fabG, KI615_15095.
Step 8: 3-Hydroxypimeloyl-[acp] methyl ester => Enoylpimeloyl-[acp] methyl ester. 3-Hydroxypimeloyl-[acp] methyl ester <=> Enoylpimeloyl-[acp] methyl ester + H2O (R10121, EC 4.2.1.59). Catalysed by 3-hydroxyacyl-[acyl-carrier-protein] dehydratase: fabZ.
Step 9: Enoylpimeloyl-[acp] methyl ester => Pimeloyl-[acyl-carrier protein] methyl ester. Enoylpimeloyl-[acp] methyl ester + NADPH + H+ <=> Pimeloyl-[acyl-carrier protein] methyl ester + NADP+ (R10122, EC 1.3.1.10). Catalysed by enoyl-[acyl-carrier protein] reductase I: fabI.
Step 10: Pimeloyl-[acyl-carrier protein] methyl ester => Pimeloyl-[acyl-carrier protein]. Pimeloyl-[acyl-carrier protein] methyl ester + H2O <=> Pimeloyl-[acyl-carrier protein] + Methanol (R09725, EC 3.1.1.85). Catalysed by pimeloyl-[acyl-carrier protein] methyl ester esterase: KI615_13735.

## Ubiquinone biosynthesis, prokaryotes, chorismate (+ polyprenyl-PP) => ubiquinol (module M00117, complete in this genome)
Step 1: Chorismate <=> 4-Hydroxybenzoate. 4-Hydroxybenzoate + Pyruvate <=> Chorismate (R01302, EC 4.1.3.40). Catalysed by chorismate lyase: KI615_06490; chorismate lyase / 3-hydroxybenzoate synthase: KI615_21660.
Step 2: 4-Hydroxybenzoate + all-trans-Polyprenyl diphosphate => 4-Hydroxy-3-polyprenylbenzoate. all-trans-Polyprenyl diphosphate + 4-Hydroxybenzoate <=> 4-Hydroxy-3-polyprenylbenzoate + Diphosphate (R05000, EC 2.5.1.39). Catalysed by 4-hydroxybenzoate polyprenyltransferase: ubiA (KI615_19765).
Step 3: 4-Hydroxy-3-polyprenylbenzoate => 2-Polyprenylphenol. 2-Polyprenylphenol + CO2 <=> 4-Hydroxy-3-polyprenylbenzoate (R04985, EC 4.1.1.98). Catalysed by 4-hydroxy-3-polyprenylbenzoate decarboxylase: ubiD (KI615_19760); flavin prenyltransferase: KI615_00385.
Step 4: 2-Polyprenylphenol => 2-Polyprenyl-6-hydroxyphenol. 2-Polyprenylphenol + NADPH + H+ + Oxygen <=> 2-Polyprenyl-6-hydroxyphenol + NADP+ + H2O (R08768, EC 1.14.13.240). Catalysed by 2-polyprenylphenol 6-hydroxylase: KI615_03695.
Step 5: 2-Polyprenyl-6-hydroxyphenol => 2-Polyprenyl-6-methoxyphenol. 2-Polyprenyl-6-hydroxyphenol + S-Adenosyl-L-methionine <=> 2-Polyprenyl-6-methoxyphenol + S-Adenosyl-L-homocysteine (R08769, EC 2.1.1.222). Catalysed by 2-polyprenyl-6-hydroxyphenyl methylase / 3-demethylubiquinone-9 3-methyltransferase: ubiG (KI615_14985).
Step 6: 2-Polyprenyl-6-methoxyphenol => 2-Methoxy-6-all-trans-polyprenyl-1,4-benzoquinol. 2-Polyprenyl-6-methoxyphenol + Oxygen <=> 2-Methoxy-6-all-trans-polyprenyl-1,4-benzoquinol + H2O (R12658, EC 1.14.13.-). Catalysed by 2-octaprenyl-6-methoxyphenol hydroxylase: KI615_19360.
Step 7: 2-Methoxy-6-all-trans-polyprenyl-1,4-benzoquinol => 5-Methoxy-2-methyl-3-(all-trans-polyprenyl)benzene-1,4-diol. S-Adenosyl-L-methionine + 2-Methoxy-6-all-trans-polyprenyl-1,4-benzoquinol <=> S-Adenosyl-L-homocysteine + 5-Methoxy-2-methyl-3-(all-trans-polyprenyl)benzene-1,4-diol (R09737, EC 2.1.1.201). Catalysed by demethylmenaquinone methyltransferase / 2-methoxy-6-polyprenyl-1,4-benzoquinol methylase: ubiE (KI615_21325).
Step 8: 5-Methoxy-2-methyl-3-(all-trans-polyprenyl)benzene-1,4-diol => 3-Demethylubiquinol. 5-Methoxy-2-methyl-3-(all-trans-polyprenyl)benzene-1,4-diol + Reduced acceptor + Oxygen <=> 3-Demethylubiquinol + Acceptor + H2O (R12067, EC 1.14.99.60). Catalysed by 3-demethoxyubiquinol 3-hydroxylase: coq7 (KI615_17970).
Step 9: 3-Demethylubiquinol => Ubiquinol. S-Adenosyl-L-methionine + 3-Demethylubiquinol <=> S-Adenosyl-L-homocysteine + Ubiquinol (R12657, EC 2.1.1.64). Catalysed by 2-polyprenyl-6-hydroxyphenyl methylase / 3-demethylubiquinone-9 3-methyltransferase: ubiG.

## Tetrahydrofolate biosynthesis, GTP => THF (module M00126, complete in this genome)
Step 1: GTP => Formamidopyrimidine nucleoside triphosphate. GTP + H2O <=> Formamidopyrimidine nucleoside triphosphate (R00428, EC 3.5.4.16). Catalysed by GTP cyclohydrolase IB: KI615_15570.
Step 2: Formamidopyrimidine nucleoside triphosphate => 2,5-Diaminopyrimidine nucleoside triphosphate. Formamidopyrimidine nucleoside triphosphate + H2O <=> 2,5-Diaminopyrimidine nucleoside triphosphate + Formate (R05046, EC 3.5.4.16). Catalysed by GTP cyclohydrolase IB: KI615_15570.
Step 3: 2,5-Diaminopyrimidine nucleoside triphosphate <=> 2,5-Diamino-6-(5'-triphosphoryl-3',4'-trihydroxy-2'-oxopentyl)-amino-4-oxopyrimidine (R05048, EC 3.5.4.16). Catalysed by GTP cyclohydrolase IB: KI615_15570.
Step 4: 2,5-Diamino-6-(5'-triphosphoryl-3',4'-trihydroxy-2'-oxopentyl)-amino-4-oxopyrimidine => 7,8-Dihydroneopterin 3'-triphosphate. 7,8-Dihydroneopterin 3'-triphosphate + H2O <=> 2,5-Diamino-6-(5'-triphosphoryl-3',4'-trihydroxy-2'-oxopentyl)-amino-4-oxopyrimidine (R04639, EC 3.5.4.16). Catalysed by GTP cyclohydrolase IB: KI615_15570.
Step 5: 7,8-Dihydroneopterin 3'-triphosphate => Dihydroneopterin phosphate. 7,8-Dihydroneopterin 3'-triphosphate + H2O <=> Dihydroneopterin phosphate + Diphosphate (R04638, EC 3.6.1.67). Catalysed by dihydroneopterin triphosphate diphosphatase: nudB (KI615_18050).
Step 6: Dihydroneopterin phosphate => 7,8-Dihydroneopterin. Reaction R04621. No gene is listed for this step.
  Alternative to steps 5-6: 7,8-Dihydroneopterin 3'-triphosphate => 7,8-Dihydroneopterin. 7,8-Dihydroneopterin 3'-triphosphate + 3 H2O <=> 7,8-Dihydroneopterin + 3 Orthophosphate (R04620, EC 3.1.3.1). Catalysed by alkaline phosphatase D: KI615_09995.
Step 7: 7,8-Dihydroneopterin => 6-(Hydroxymethyl)-7,8-dihydropterin. 7,8-Dihydroneopterin <=> Glycolaldehyde + 6-(Hydroxymethyl)-7,8-dihydropterin (R03504, EC 4.1.2.25). Catalysed by 7,8-dihydroneopterin aldolase/epimerase/oxygenase: KI615_09235, KI615_18545.
Step 8: 6-(Hydroxymethyl)-7,8-dihydropterin => 6-Hydroxymethyl-7,8-dihydropterin diphosphate. ATP + 6-(Hydroxymethyl)-7,8-dihydropterin <=> AMP + 6-Hydroxymethyl-7,8-dihydropterin diphosphate (R03503, EC 2.7.6.3). Catalysed by 2-amino-4-hydroxy-6-hydroxymethyldihydropteridine diphosphokinase: folK (KI615_06720).
Step 9: From the product of step 7: 6-(Hydroxymethyl)-7,8-dihydropterin => Dihydropteroate. 6-(Hydroxymethyl)-7,8-dihydropterin + 4-Aminobenzoate <=> Dihydropteroate + H2O (R03066, EC 2.5.1.15). Catalysed by dihydropteroate synthase: folP (KI615_17205).
Step 10: From the product of step 8: 6-Hydroxymethyl-7,8-dihydropterin diphosphate => Dihydropteroate. 6-Hydroxymethyl-7,8-dihydropterin diphosphate + 4-Aminobenzoate <=> Diphosphate + Dihydropteroate (R03067, EC 2.5.1.15). Catalysed by dihydropteroate synthase: folP.
Step 11: Dihydropteroate => Dihydrofolate. ATP + Dihydropteroate + L-Glutamate <=> ADP + Orthophosphate + Dihydrofolate (R02237, EC 6.3.2.12, 6.3.2.17). Catalysed by dihydrofolate synthase / folylpolyglutamate synthase: folC (KI615_17425).
Step 12: Dihydrofolate <=> Tetrahydrofolate. Tetrahydrofolate + NAD+ <=> Dihydrofolate + NADH + H+ (R00936, EC 1.5.1.3). Catalysed by dihydrofolate reductase: KI615_09240, KI615_18290. Alternatively: Tetrahydrofolate + NADP+ <=> Dihydrofolate + NADPH + H+ (R00939, EC 1.5.1.3). Catalysed by dihydrofolate reductase: KI615_09240, KI615_18290.

## Siroheme biosynthesis, glutamyl-tRNA => siroheme (module M00846, complete in this genome)
Step 1: L-Glutamyl-tRNA(Glu) => (S)-4-Amino-5-oxopentanoate. Reaction R04109 (hemA), as in step 2 of module M00121.
Step 2: (S)-4-Amino-5-oxopentanoate => 5-Aminolevulinate. Reaction R02272 (hemL), as in step 3 of module M00121.
Step 3: 5-Aminolevulinate => Porphobilinogen. Reaction R00036 (hemB), as in step 4 of module M00121.
Step 4: Porphobilinogen => Hydroxymethylbilane. Reaction R00084 (hemC), as in step 5 of module M00121.
Step 5: Hydroxymethylbilane => Uroporphyrinogen III. Reaction R03165 (KI615_19410), as in step 6 of module M00121.
Step 6: Uroporphyrinogen III => Precorrin 2. 2 S-Adenosyl-L-methionine + Uroporphyrinogen III <=> 2 S-Adenosyl-L-homocysteine + Precorrin 2 (R03194, EC 2.1.1.107). Catalysed by uroporphyrin-III C-methyltransferase / precorrin-2 dehydrogenase / sirohydrochlorin ferrochelatase: cobA (KI615_06385); uroporphyrin-III C-methyltransferase: KI615_19405.
Step 7: Precorrin 2 => Sirohydrochlorin. Precorrin 2 + NAD+ <=> Sirohydrochlorin + NADH + H+ (R03947, EC 1.3.1.76). Catalysed by uroporphyrin-III C-methyltransferase / precorrin-2 dehydrogenase / sirohydrochlorin ferrochelatase: cobA.
Step 8: Sirohydrochlorin => Siroheme. Siroheme + 2 H+ <=> Fe2+ + Sirohydrochlorin (R02864, EC 4.99.1.4). Catalysed by uroporphyrin-III C-methyltransferase / precorrin-2 dehydrogenase / sirohydrochlorin ferrochelatase: cobA.

## Ubiquinone biosynthesis, O2-independent, prokaryotes, chorismate (+ polyprenyl-PP) => ubiquinol (module M00989, complete in this genome)
Step 1: Chorismate <=> 4-Hydroxybenzoate. Reaction R01302 (KI615_06490, KI615_21660), as in step 1 of module M00117.
Step 2: 4-Hydroxybenzoate + all-trans-Polyprenyl diphosphate => 4-Hydroxy-3-polyprenylbenzoate. Reaction R05000 (ubiA), as in step 2 of module M00117.
Step 3: 4-Hydroxy-3-polyprenylbenzoate => 2-Polyprenylphenol. Reaction R04985 (ubiD, KI615_00385), as in step 3 of module M00117.
Step 4: 2-Polyprenylphenol => 2-Polyprenyl-6-hydroxyphenol. 2-Polyprenylphenol + Prephenate + Acceptor <=> 2-Polyprenyl-6-hydroxyphenol + Phenylpyruvate + CO2 + Reduced acceptor (R13439, EC 1.97.1.15). Catalysed by 2-(all-trans-polyprenyl)phenol 6-hydroxylase (prephenate) UbiU: KI615_00515; 2-(all-trans-polyprenyl)phenol 6-hydroxylase (prephenate) UbiV: KI615_00510.
Step 5: 2-Polyprenyl-6-hydroxyphenol => 2-Polyprenyl-6-methoxyphenol. Reaction R08769 (ubiG), as in step 5 of module M00117.
Step 6: 2-Polyprenyl-6-methoxyphenol => 2-Methoxy-6-all-trans-polyprenyl-1,4-benzoquinol. 2-Polyprenyl-6-methoxyphenol + Prephenate + Acceptor <=> 2-Methoxy-6-all-trans-polyprenyl-1,4-benzoquinol + Phenylpyruvate + CO2 + Reduced acceptor (R13440, EC 1.97.1.15). Catalysed by 2-(all-trans-polyprenyl)phenol 6-hydroxylase (prephenate) UbiU: KI615_00515; 2-(all-trans-polyprenyl)phenol 6-hydroxylase (prephenate) UbiV: KI615_00510.
Step 7: 2-Methoxy-6-all-trans-polyprenyl-1,4-benzoquinol => 5-Methoxy-2-methyl-3-(all-trans-polyprenyl)benzene-1,4-diol. Reaction R09737 (ubiE), as in step 7 of module M00117.
Step 8: 5-Methoxy-2-methyl-3-(all-trans-polyprenyl)benzene-1,4-diol => 3-Demethylubiquinol. 5-Methoxy-2-methyl-3-(all-trans-polyprenyl)benzene-1,4-diol + Prephenate + Acceptor <=> 3-Demethylubiquinol + Phenylpyruvate + CO2 + Reduced acceptor (R13441, EC 1.97.1.15). Catalysed by 2-(all-trans-polyprenyl)phenol 6-hydroxylase (prephenate) UbiU: KI615_00515; 2-(all-trans-polyprenyl)phenol 6-hydroxylase (prephenate) UbiV: KI615_00510.
Step 9: 3-Demethylubiquinol => Ubiquinol. Reaction R12657 (ubiG), as in step 9 of module M00117.

## Pyrimidine ribonucleotide biosynthesis, UMP => UDP/UTP,CDP/CTP (module M00052, complete in this genome)
Step 1: UMP <=> UDP. ATP + UMP <=> ADP + UDP (R00158, EC 2.7.4.22). Catalysed by uridylate kinase: pyrH (KI615_14445).
Step 2: UDP <=> UTP. ATP + UDP <=> ADP + UTP (R00156, EC 2.7.4.6). Catalysed by nucleoside-diphosphate kinase: ndk (KI615_14080).
Step 3: UTP => CTP. ATP + UTP + Ammonia <=> ADP + Orthophosphate + CTP (R00571, EC 6.3.4.2). Catalysed by CTP synthase: KI615_12340. Alternatively: ATP + UTP + L-Glutamine + H2O <=> ADP + Orthophosphate + CTP + L-Glutamate (R00573, EC 6.3.4.2). Catalysed by CTP synthase: KI615_12340.
Step 4: CTP <=> CDP. ATP + CDP <=> ADP + CTP (R00570, EC 2.7.4.6). Catalysed by nucleoside-diphosphate kinase: ndk.

## NAD biosynthesis, aspartate => quinolinate => NAD (module M00115, complete in this genome)
Step 1: L-Aspartate => Iminoaspartate. L-Aspartate + Oxygen <=> Iminoaspartate + Hydrogen peroxide (R00481, EC 1.4.3.16). Catalysed by L-aspartate oxidase: nadB (KI615_11775).
Step 2: Iminoaspartate => Quinolinate. Quinolinate + 2 H2O + Orthophosphate <=> Iminoaspartate + Glycerone phosphate (R04292, EC 2.5.1.72). Catalysed by quinolinate synthase: nadA (KI615_02495).
Step 3: Quinolinate => Nicotinate D-ribonucleotide. Nicotinate D-ribonucleotide + Diphosphate + CO2 <=> Quinolinate + 5-Phospho-alpha-D-ribose 1-diphosphate (R03348, EC 2.4.2.19). Catalysed by nicotinate-nucleotide pyrophosphorylase (carboxylating): KI615_12410.
Step 4: Nicotinate D-ribonucleotide => Deamino-NAD+. ATP + Nicotinate D-ribonucleotide <=> Diphosphate + Deamino-NAD+ (R03005, EC 2.7.7.18). Catalysed by nicotinate-nucleotide adenylyltransferase: nadD (KI615_00800).
Step 5: Deamino-NAD+ => NAD+. ATP + Deamino-NAD+ + Ammonia <=> AMP + Diphosphate + NAD+ (R00189, EC 6.3.1.5). Catalysed by NAD+ synthase: KI615_14640.

## Pantothenate biosynthesis, valine/L-aspartate => pantothenate (module M00119, complete in this genome)
Step 1: L-Valine <=> 3-Methyl-2-oxobutanoic acid. L-Valine + 2-Oxoglutarate <=> 3-Methyl-2-oxobutanoic acid + L-Glutamate (R01214, EC 2.6.1.42). Catalysed by branched-chain amino acid aminotransferase: KI615_06185, KI615_21140.
Step 2: 3-Methyl-2-oxobutanoic acid => 2-Dehydropantoate. 5,10-Methylenetetrahydrofolate + 3-Methyl-2-oxobutanoic acid + H2O <=> Tetrahydrofolate + 2-Dehydropantoate (R01226, EC 2.1.2.11). Catalysed by 3-methyl-2-oxobutanoate hydroxymethyltransferase: panB (KI615_06710).
Step 3: 2-Dehydropantoate => (R)-Pantoate. (R)-Pantoate + NADP+ <=> 2-Dehydropantoate + NADPH + H+ (R02472, EC 1.1.1.169). Catalysed by 2-dehydropantoate 2-reductase: KI615_10520, KI615_16620.
Step 4: New starting compound: L-Aspartate => beta-Alanine. L-Aspartate <=> beta-Alanine + CO2 (R00489, EC 4.1.1.11). Catalysed by aspartate 1-decarboxylase: KI615_06700.
Step 5: (R)-Pantoate + beta-Alanine => Pantothenate. ATP + (R)-Pantoate + beta-Alanine <=> AMP + Diphosphate + Pantothenate (R02473, EC 6.3.2.1). Catalysed by pantoate--beta-alanine ligase: panC (KI615_06705).

## Coenzyme A biosynthesis, pantothenate => CoA (module M00120, complete in this genome)
Step 1: Pantothenate => D-4'-Phosphopantothenate. ATP + Pantothenate <=> ADP + D-4'-Phosphopantothenate (R03018, EC 2.7.1.33). Catalysed by type III pantothenate kinase: KI615_02545.
Step 2: D-4'-Phosphopantothenate => (R)-4'-Phosphopantothenoyl-L-cysteine. CTP + D-4'-Phosphopantothenate + L-Cysteine <=> CMP + Diphosphate + (R)-4'-Phosphopantothenoyl-L-cysteine (R04231, EC 6.3.2.5). Catalysed by phosphopantothenoylcysteine decarboxylase / phosphopantothenate---cysteine ligase: coaBC (KI615_15895).
Step 3: (R)-4'-Phosphopantothenoyl-L-cysteine => Pantetheine 4'-phosphate. (R)-4'-Phosphopantothenoyl-L-cysteine <=> Pantetheine 4'-phosphate + CO2 (R03269, EC 4.1.1.36). Catalysed by phosphopantothenoylcysteine decarboxylase / phosphopantothenate---cysteine ligase: coaBC.
Step 4: Pantetheine 4'-phosphate => Dephospho-CoA. ATP + Pantetheine 4'-phosphate <=> Diphosphate + Dephospho-CoA (R03035, EC 2.7.7.3). Catalysed by pantetheine-phosphate adenylyltransferase: coaD (KI615_02955).
Step 5: Dephospho-CoA => CoA. ATP + Dephospho-CoA <=> ADP + CoA (R00130, EC 2.7.1.24). Catalysed by dephospho-CoA kinase: coaE (KI615_03025).

## Biotin biosynthesis, pimeloyl-ACP/CoA => biotin (module M00123, complete in this genome)
Step 1: Pimeloyl-[acyl-carrier protein] => 8-Amino-7-oxononanoate. Pimeloyl-[acyl-carrier protein] + L-Alanine <=> 8-Amino-7-oxononanoate + Acyl-carrier protein + CO2 (R10124, EC 2.3.1.47). Catalysed by 8-amino-7-oxononanoate synthase: bioF (KI615_13730).
Step 2: New starting compound: Pimeloyl-CoA => 8-Amino-7-oxononanoate. Pimeloyl-CoA + L-Alanine <=> 8-Amino-7-oxononanoate + CoA + CO2 (R03210, EC 2.3.1.47). Catalysed by 8-amino-7-oxononanoate synthase: bioF.
